One subsystem of iECDH10B_1368 (pascalaldo/bigg_models_data), a genome-scale metabolic model of an organism or community that the file does not name: 140 reactions and 77 genes.

reaction | equation | compartment | EC | gene rule | PMID
2',3'-cyclic-nucleotide phosphodiesterase (UMP) (periplasm) | 2',3'-Cyclic UMP + H2O → H+ + 3'-UMP | periplasm | 3.1.4.16 | ECDH10B_4408 | -
3'-nucleotidase (UMP) (periplasm) | H2O + 3'-UMP → Phosphate + Uridine | periplasm | 3.1.3.6 | ECDH10B_4408 | -
2',3'-cyclic-nucleotide phosphodiesterase (CMP) (periplasm) | 2',3'-Cyclic CMP + H2O → H+ + 3'-cmp | periplasm | 3.1.4.16 | ECDH10B_4408 | -
3'-nucleotidase (CMP) (periplasm) | H2O + 3'-cmp → Phosphate + Cytidine | periplasm | 3.1.3.6 | ECDH10B_4408 | -
2',3'-cyclic-nucleotide phosphodiesterase (AMP) (periplasm) | H2O + 2',3'-Cyclic AMP → H+ + 3'-AMP | periplasm | 3.1.4.16 | ECDH10B_4408 | -
3'-nucleotidase (AMP) (periplasm) | 3'-AMP + H2O → Phosphate + Adenosine | periplasm | 3.1.3.6 | ECDH10B_4408 | -
2',3'-cyclic-nucleotide phosphodiesterase (GMP) (periplasm) | 2',3'-Cyclic GMP + H2O → H+ + 3'-GMP | periplasm | 3.1.4.16 | ECDH10B_4408 | -
3'-nucleotidase (GMP) (periplasm) | 3'-GMP + H2O → Guanosine + Phosphate | periplasm | 3.1.3.6 | ECDH10B_4408 | -
adenylate kinase | AMP + ATP ⇌ 2 ADP | cytosol | 2.7.4.3 | ECDH10B_0430 | -
adentylate kinase (GTP) | GTP + AMP ⇌ GDP + ADP | cytosol | 2.7.4.10, 2.7.4.4 | ECDH10B_0430 | -
adenylate cyclase | ATP → cAMP + Diphosphate | cytosol | 4.6.1.1 | cyaA | -
3',5'-cyclic-nucleotide phosphodiesterase | H2O + cAMP → AMP + H+ | cytosol | 3.1.4.17, 3.1.4.53 | ECDH10B_1620 | -
ADPribose diphosphatase | H2O + ADPribose → AMP + 2 H+ + alpha-D-Ribose 5-phosphate | cytosol | 3.6.1.13 | ECDH10B_3572 or ECDH10B_3208 | -
AMP nucleosidase | H2O + AMP → Adenine + alpha-D-Ribose 5-phosphate | cytosol | 3.2.2.4 | ECDH10B_2126 | -
adenine deaminase | H2O + H+ + Adenine → Hypoxanthine + Ammonium | cytosol | 3.5.4.2 | ECDH10B_3848 | -
hypoxanthine dehydrogenase | H2O + NAD+ + Hypoxanthine → H+ + NADH + Xanthine | cytosol | 1.17.1.4 | ECDH10B_3041 and ECDH10B_3042 and ECDH10B_3043 | -
purine-nucleoside phosphorylase (Xanthosine) | Xanthosine + Phosphate ⇌ alpha-D-Ribose 1-phosphate + Xanthine | cytosol | 2.4.2.-, 2.4.2.1 | ECDH10B_2571 | -
purine-nucleoside phosphorylase (Adenosine) | Phosphate + Adenosine ⇌ alpha-D-Ribose 1-phosphate + Adenine | cytosol | 2.4.2.1 | ECDH10B_4542 | -
adenine phosphoribosyltransferase | 5-Phospho-alpha-D-ribose 1-diphosphate + Adenine → Diphosphate + AMP | cytosol | 2.4.2.7, 2.4.2.8 | ECDH10B_0425 | -
purine-nucleoside phosphorylase (Deoxyadenosine) | Phosphate + Deoxyadenosine ⇌ 2-Deoxy-D-ribose 1-phosphate + Adenine | cytosol | 2.4.2.1 | ECDH10B_4542 | -
deoxyuridine phosphorylase | Deoxyuridine + Phosphate ⇌ Uracil + 2-Deoxy-D-ribose 1-phosphate | cytosol | 2.4.2.1, 2.4.2.2, 2.4.2.3 | ECDH10B_4540 or ECDH10B_4542 | -
purine-nucleoside phosphorylase (Deoxyguanosine) | Phosphate + Deoxyguanosine ⇌ 2-Deoxy-D-ribose 1-phosphate + Guanine | cytosol | 2.4.2.1, 2.4.2.4 | ECDH10B_2571 or ECDH10B_4542 | -
purine-nucleoside phosphorylase (Deoxyinosine) | Deoxyinosine + Phosphate ⇌ Hypoxanthine + 2-Deoxy-D-ribose 1-phosphate | cytosol | 2.4.2.1, 2.4.2.4 | ECDH10B_2571 or ECDH10B_4542 | -
thymidine phosphorylase | Thymidine + Phosphate ⇌ 2-Deoxy-D-ribose 1-phosphate + Thymine | cytosol | 2.4.2.2, 2.4.2.4 | ECDH10B_4540 | -
hypoxanthine phosphoribosyltransferase (Hypoxanthine) | Hypoxanthine + 5-Phospho-alpha-D-ribose 1-diphosphate → Diphosphate + IMP | cytosol | 2.4.2.8 | ECDH10B_0220 or ECDH10B_0105 | -
5'-nucleotidase (IMP) | IMP + H2O → Phosphate + Inosine | cytosol | 3.1.3.5, 3.1.3.99 | ECDH10B_2912 | -
Inosine hydrolase | H2O + Inosine → Hypoxanthine + D-Ribose | cytosol | 3.2.2.1, 3.2.2.2, 3.2.2.8 | ECDH10B_0031 | -
purine-nucleoside phosphorylase (Inosine) | Inosine + Phosphate ⇌ Hypoxanthine + alpha-D-Ribose 1-phosphate | cytosol | 2.4.2.1, 2.4.2.15 | ECDH10B_2571 or ECDH10B_4542 | -
purine-nucleoside phosphorylase (Guanosine) | Phosphate + Guanosine ⇌ alpha-D-Ribose 1-phosphate + Guanine | cytosol | 2.4.2.1, 2.4.2.15 | ECDH10B_2571 or ECDH10B_4542 | -
guanine deaminase | H2O + H+ + Guanine → Ammonium + Xanthine | cytosol | 3.5.4.3 | ECDH10B_3058 | -
xanthine dehydrogenase | H2O + NAD+ + Xanthine → Urate + H+ + NADH | cytosol | 1.17.1.4 | ECDH10B_3041 and ECDH10B_3042 and ECDH10B_3043 | -
xanthine phosphoribosyltransferase | 5-Phospho-alpha-D-ribose 1-diphosphate + Xanthine → Diphosphate + Xanthosine 5'-phosphate | cytosol | 2.4.2.22, 2.4.2.8 | ECDH10B_0220 | -
5'-nucleotidase (XMP) | H2O + Xanthosine 5'-phosphate → Xanthosine + Phosphate | cytosol | 3.1.3.5 | ECDH10B_2912 | -
Xanthosine hydrolase | H2O + Xanthosine → Xanthine + D-Ribose | cytosol | 3.2.2.1 | ECDH10B_0031 | -
guanine phosphoribosyltransferase | 5-Phospho-alpha-D-ribose 1-diphosphate + Guanine → Diphosphate + GMP | cytosol | 2.4.2.22, 2.4.2.7, 2.4.2.8 | ECDH10B_0220 or ECDH10B_0105 | -
guanylate kinase (GMP:ATP) | ATP + GMP ⇌ GDP + ADP | cytosol | 2.7.4.8 | ECDH10B_3830 | -
5'-nucleotidase (GMP) | H2O + GMP → Phosphate + Guanosine | cytosol | 3.1.3.5 | ECDH10B_2912 | -
guanosine kinase | Guanosine + ATP → H+ + ADP + GMP | cytosol | 2.7.1.73 | ECDH10B_0433 | -
pyrimidine-nucleoside phosphorylase (uracil) | Uridine + Phosphate ⇌ Uracil + alpha-D-Ribose 1-phosphate | cytosol | 2.4.2.2, 2.4.2.3 | ECDH10B_4022 | -
dihydrouracil dehydrogenase (NAD) | NAD+ + 5,6-dihydrouracil ⇌ H+ + Uracil + NADH | cytosol | 1.3.1.1 | ECDH10B_2304 and ECDH10B_2303 | -
pyrimidine oxygenase | Uracil + O2 + H+ + NADH → Ureidoacrylate peracid + NAD+ | cytosol | - | ECDH10B_1084 and ECDH10B_1079 | -
peroxyureidoacrylate hydrolase | H2O + Ureidoacrylate peracid → Carbamate + H+ + Peroxyaminoacrylate | cytosol | 3.5.1.110 | ECDH10B_1083 | -
carbamate deaminase | Carbamate + 2 H+ → CO2 + Ammonium | cytosol | 3.5.1.110, 4.2.1.104 | none (spontaneous) | -
peroxyaminoacrylate reductase | NADH + Peroxyaminoacrylate → H2O + NAD+ + 3-Aminoacrylate | cytosol | - | ECDH10B_1082 | -
3-aminoacrylate hydrolase | H2O + H+ + 3-Aminoacrylate → Malonate semialdehyde + Ammonium | cytosol | 3.5.1.- | ECDH10B_1081 | -
malonic semialdehyde reductase | H+ + NADPH + Malonate semialdehyde → 3-Hydroxypropanoate + NADP+ | cytosol | 1.1.1.-, 1.1.1.298 | ECDH10B_1080 or ECDH10B_1670 | -
uracil phosphoribosyltransferase | Uracil + 5-Phospho-alpha-D-ribose 1-diphosphate → Diphosphate + UMP | cytosol | 2.4.2.9 | ECDH10B_2664 | -
5'-nucleotidase (UMP) | H2O + UMP → Uridine + Phosphate | cytosol | 3.1.3.5 | ECDH10B_2912 or ECDH10B_4531 | -
uridine kinase (GTP:Uridine) | GTP + Uridine → UMP + GDP + H+ | cytosol | 2.7.1.48 | ECDH10B_2216 | -
UMP kinase | UMP + ATP ⇌ ADP + UDP | cytosol | 2.7.4.14, 2.7.4.22, 2.7.4.4 | ECDH10B_0980 or ECDH10B_0151 | -
insosine kinase | Inosine + ATP → H+ + ADP + IMP | cytosol | 2.7.1.73 | ECDH10B_0433 | -
Ap4A synthetase | H+ + 2 ATP → Diphosphate + P1,P4-Bis(5'-adenosyl) tetraphosphate | cytosol | 2.7.7 | ECDH10B_3064 | -
Ap4A hydrolase | H2O + P1,P4-Bis(5'-adenosyl) tetraphosphate → 2 H+ + 2 ADP | cytosol | 3.6.1.41 | ECDH10B_0050 | -
Ap5A hydrolase | H2O + P1,P5-Bis(5'-adenosyl) pentaphosphate → 2 H+ + ADP + ATP | cytosol | 3.6.1.61 | ECDH10B_0050 | -
ATP amine hydrolysis (spontaneous) | H2O + H+ + ATP → Ammonium + ITP | cytosol | 3.5.4.17, 3.5.4.18 | none (spontaneous) | -
adentylate kinase (ITP) | AMP + ITP ⇌ ADP + IDP | cytosol | - | ECDH10B_0430 | -
nucleoside-triphosphatase (ITP) | H2O + ITP → H+ + Phosphate + IDP | cytosol | 3.6.1, 3.6.1.5 | ECDH10B_4356 or ECDH10B_4552 | -
Nucleoside triphosphate pyrophosphorylase (itp) | H2O + ITP → Diphosphate + H+ + IMP | cytosol | 3.6.1.-, 3.6.1.8, 3.6.1.9 | ECDH10B_3129 | -
CMP nucleosidase | H2O + CMP → Cytosine + alpha-D-Ribose 5-phosphate | cytosol | 3.2.2.10 | - | -
cytidylate kinase (CMP) | CMP + ATP ⇌ CDP + ADP | cytosol | 2.7.4.14, 2.7.4.25 | ECDH10B_0980 | -
nucleoside-diphosphate kinase (ATP:CDP) | CDP + ATP ⇌ ADP + CTP | cytosol | 2.7.4.6 | ECDH10B_2684 or ECDH10B_0430 | -
nucleoside-triphosphatase (CTP) | H2O + CTP → H+ + CDP + Phosphate | cytosol | 3.6.1.15, 3.6.1.5 | ECDH10B_4356 | -
ribonucleoside-diphosphate reductase (CDP) | CDP + Reduced thioredoxin → Oxidized thioredoxin + dCDP + H2O | cytosol | 1.17.4.1 | ((ECDH10B_2393 and ECDH10B_2394) and ECDH10B_3970) or ((ECDH10B_2393 and ECDH10B_2394) and ECDH10B_2750) | -
cytidylate kinase (dCMP) | ATP + dCMP ⇌ dCDP + ADP | cytosol | 2.7.4.13, 2.7.4.14, 2.7.4.25 | ECDH10B_0980 | -
nucleoside-diphosphate kinase (ATP:dCDP) | dCDP + ATP ⇌ dCTP + ADP | cytosol | 2.7.4.6 | ECDH10B_0430 or ECDH10B_2684 | -
dCTP deaminase | H2O + H+ + dCTP → dUTP + Ammonium | cytosol | 3.5.4.13 | ECDH10B_2215 | -
dUTP diphosphatase | H2O + dUTP → Diphosphate + dUMP + H+ | cytosol | 3.6.1.-, 3.6.1.23, 3.6.1.9 | ECDH10B_3822 or ECDH10B_2411 | -
5'-nucleotidase (dUMP) | H2O + dUMP → Phosphate + Deoxyuridine | cytosol | 3.1.3.5, 3.1.3.89 | ECDH10B_2453 or ECDH10B_2912 or ECDH10B_4531 | -
deoxyuridine kinase (ATP:Deoxyuridine) | ATP + Deoxyuridine → dUMP + H+ + ADP | cytosol | 2.7.1.145, 2.7.1.21 | ECDH10B_1298 | -
thymidylate synthase | 5,10-Methylenetetrahydrofolate + dUMP → dTMP + 7,8-Dihydrofolate | cytosol | 2.1.1.45 | ECDH10B_2997 | -
dTMP kinase | dTMP + ATP ⇌ dTDP + ADP | cytosol | 2.7.4.12, 2.7.4.13, 2.7.4.9 | ECDH10B_1170 | -
nucleoside-diphosphate kinase (ATP:dTDP) | dTDP + ATP ⇌ ADP + dTTP | cytosol | 2.7.4.6 | ECDH10B_0430 or ECDH10B_2684 | -
Nucleoside triphosphate pyrophosphorylase (dttp) | H2O + dTTP → Diphosphate + dTMP + H+ | cytosol | 3.6.1.19, 3.6.1.9 | ECDH10B_2948 or ECDH10B_2411 | -
5'-nucleotidase (dTMP) | H2O + dTMP → Thymidine + Phosphate | cytosol | 3.1.3.35, 3.1.3.5, 3.1.3.89 | ECDH10B_2453 or ECDH10B_2912 or ECDH10B_4531 | -
thymidine kinase (ATP:thymidine) | Thymidine + ATP → H+ + ADP + dTMP | cytosol | 2.7.1.145, 2.7.1.21 | ECDH10B_1298 | -
uridylate kinase dUMP | dUMP + ATP ⇌ dUDP + ADP | cytosol | 2.7.4.13, 2.7.4.4, 2.7.4.9 | ECDH10B_0151 | -
nucleoside-diphosphate kinase (ATP:dUDP) | dUDP + ATP ⇌ ADP + dUTP | cytosol | 2.7.4.6 | ECDH10B_2684 or ECDH10B_0430 | -
Nucleoside triphosphate pyrophosphorylase (dctp) | H2O + dCTP → Diphosphate + H+ + dCMP | cytosol | 3.6.1.12, 3.6.1.65, 3.6.1.9 | ECDH10B_2948 or ECDH10B_2411 or ECDH10B_1897 | -
5'-nucleotidase (dCMP) | dCMP + H2O → Deoxycytidine + Phosphate | cytosol | 3.1.3.5, 3.1.3.89 | ECDH10B_2912 or ECDH10B_2453 | -
deoxycytidine deaminase | H+ + H2O + Deoxycytidine → Deoxyuridine + Ammonium | cytosol | 3.5.4.5 | ECDH10B_2300 | -
ribonucleoside-diphosphate reductase (CDP) (glutaredoxin) | CDP + glutaredoxin (reduced) → H2O + glutaredoxin (oxidized) + dCDP | cytosol | - | (ECDH10B_0919 and (ECDH10B_2842 and ECDH10B_2843)) or (ECDH10B_3792 and (ECDH10B_2842 and ECDH10B_2843)) or (ECDH10B_1788 and (ECDH10B_2842 and ECDH10B_2843)) or (ECDH10B_1135 and (ECDH10B_2842 and ECDH10B_2843)) | -
Nucleoside triphosphate pyrophosphorylase (ctp) | H2O + CTP → Diphosphate + H+ + CMP | cytosol | 3.6.1.65, 3.6.1.8, 3.6.1.9 | ECDH10B_1897 or ECDH10B_2948 | -
ribonucleoside-triphosphate reductase (CTP) (flavodoxin) | 2 Flavodoxin reduced + 2 H+ + CTP → H2O + dCTP + 2 flavodoxin semi oxidized | cytosol | - | (ECDH10B_0749 and ECDH10B_4113 and ECDH10B_4433 and ECDH10B_4432) or (ECDH10B_3069 and ECDH10B_4113 and ECDH10B_4433 and ECDH10B_4432) or (ECDH10B_0749 and ECDH10B_4433) or (ECDH10B_3069 and ECDH10B_4433) | -
Gp4G hydrolase | H2O + P1,P4-Bis(5'-guanosyl) tetraphosphate → 2 H+ + 2 GDP | cytosol | - | ECDH10B_0050 | -
GTP amine hydrolysis (spontaneous) | GTP + H2O + H+ → XTP + Ammonium | cytosol | - | none (spontaneous) | -
nucleoside-triphosphatase (XTP) | H2O + XTP → XDP + H+ + Phosphate | cytosol | 3.6.1 | ECDH10B_4552 | -
Nucleoside triphosphate pyrophosphorylase (xtp) | H2O + XTP → Diphosphate + Xanthosine 5'-phosphate + H+ | cytosol | 3.6.1.-, 3.6.1.66 | ECDH10B_3129 | -
guanylate cyclase | GTP → Diphosphate + 3',5'-Cyclic GMP | cytosol | 4.6.1.1, 4.6.1.2 | - | -
3',5'-cyclic-nucleotide phosphodiesterase | H2O + 3',5'-Cyclic GMP → H+ + GMP | cytosol | 3.1.4.17, 3.1.4.35 | ECDH10B_1620 | -
nucleoside-diphosphate kinase (ATP:GDP) | GDP + ATP ⇌ GTP + ADP | cytosol | 2.7.4.6 | ECDH10B_0430 or ECDH10B_2684 | -
nucleoside-diphosphate kinase (ATP:UDP) | ATP + UDP ⇌ ADP + UTP | cytosol | 2.7.4.6 | ECDH10B_0430 or ECDH10B_2684 | -
Nucleoside triphosphate pyrophosphorylase (utp) | H2O + UTP → Diphosphate + H+ + UMP | cytosol | 3.6.1.8, 3.6.1.9 | ECDH10B_2948 | -
ribonucleoside-triphosphate reductase (UTP) (flavodoxin) | 2 H+ + 2 Flavodoxin reduced + UTP → H2O + 2 flavodoxin semi oxidized + dUTP | cytosol | - | (ECDH10B_0749 and ECDH10B_4113 and ECDH10B_4433 and ECDH10B_4432) or (ECDH10B_3069 and ECDH10B_4113 and ECDH10B_4433 and ECDH10B_4432) or (ECDH10B_0749 and ECDH10B_4433) or (ECDH10B_3069 and ECDH10B_4433) | -
nicotinate-nucleotide adenylyltransferase | H+ + Nicotinate D-ribonucleotide + ATP ⇌ Diphosphate + Deamino-NAD+ | cytosol | 2.7.7.1, 2.7.7.18 | ECDH10B_0600 | -
5'-nucleotidase (XMP) | Xanthosine 5'-phosphate + H2O → Xanthosine + Phosphate | periplasm | 3.1.3.5 | ECDH10B_0436 or ECDH10B_4244 | -
5'-nucleotidase (IMP) | IMP + H2O → Phosphate + Inosine | periplasm | 3.1.3.5, 3.1.3.99 | ECDH10B_0436 or ECDH10B_4244 | -
5'-nucleotidase (dIMP) (periplasm) | dIMP + H2O → Phosphate + Deoxyinosine | periplasm | - | ECDH10B_0436 or ECDH10B_4244 | -
5'-nucleotidase (dUMP) | dUMP + H2O → Phosphate + Deoxyuridine | periplasm | 3.1.3.5, 3.1.3.89 | ECDH10B_0436 or ECDH10B_4244 | -
5'-nucleotidase (UMP) | UMP + H2O → Phosphate + Uridine | periplasm | 3.1.3.5 | ECDH10B_0436 or ECDH10B_4244 | -
5'-nucleotidase (dCMP) | dCMP + H2O → Phosphate + Deoxycytidine | periplasm | 3.1.3.5, 3.1.3.89 | ECDH10B_0436 or ECDH10B_4244 | -
5'-nucleotidase (CMP) | H2O + CMP → Cytidine + Phosphate | cytosol | 3.1.3.5, 3.1.3.91 | ECDH10B_2912 | -
cytidine deaminase | H2O + H+ + Cytidine → Uridine + Ammonium | cytosol | 3.5.4.5 | ECDH10B_2300 | -
cytidine kinase (GTP) | GTP + Cytidine → CMP + GDP + H+ | cytosol | 2.7.1.213, 2.7.1.48 | ECDH10B_2216 | -
5'-nucleotidase (CMP) | CMP + H2O → Phosphate + Cytidine | periplasm | 3.1.3.5, 3.1.3.91 | ECDH10B_0436 or ECDH10B_4244 | -
5'-nucleotidase (dTMP) | H2O + dTMP → Phosphate + Thymidine | periplasm | 3.1.3.35, 3.1.3.5, 3.1.3.89 | ECDH10B_0436 or ECDH10B_4244 | -
5'-nucleotidase (dAMP) | dAMP + H2O → Phosphate + Deoxyadenosine | periplasm | 3.1.3.5, 3.1.3.89 | ECDH10B_0436 or ECDH10B_4244 | -
5'-nucleotidase (AMP) | H2O + AMP → Phosphate + Adenosine | cytosol | 3.1.3.5 | ECDH10B_2912 | -
Adenosine deaminase | H2O + H+ + Adenosine → Inosine + Ammonium | cytosol | 3.5.4.4 | ECDH10B_1756 | -
adenosine kinase | ATP + Adenosine → AMP + H+ + ADP | cytosol | 2.7.1.20, 2.7.1.74 | ECDH10B_0430 | -
5'-nucleotidase (AMP) | AMP + H2O → Phosphate + Adenosine | periplasm | 3.1.3.5 | ECDH10B_0436 or ECDH10B_4244 | -
5'-nucleotidase (dGMP) | dGMP + H2O → Phosphate + Deoxyguanosine | periplasm | 3.1.3.5, 3.1.3.89 | ECDH10B_0436 or ECDH10B_4244 | -
5'-nucleotidase (GMP) | H2O + GMP → Phosphate + Guanosine | periplasm | 3.1.3.5 | ECDH10B_0436 or ECDH10B_4244 | -
nucleoside-triphosphatase (ATP) | H2O + ATP → H+ + ADP + Phosphate | cytosol | 3.6.1.15, 3.6.1.3, 3.6.1.5 | ECDH10B_0611 or ECDH10B_4356 | -
nucleoside-triphosphatase (GTP) | GTP + H2O → GDP + H+ + Phosphate | cytosol | 3.6.1.15, 3.6.1.5, 3.6.5.1 | ECDH10B_4356 | -
nucleoside-triphosphatase (GTP) (periplasm) | GTP + H2O → Phosphate + GDP + H+ | periplasm | 3.6.1.15, 3.6.1.5, 3.6.5.1 | ECDH10B_1050 | -
Nucleoside triphosphate pyrophosphorylase (gtp) | GTP + H2O → Diphosphate + H+ + GMP | cytosol | 3.6.1.-, 3.6.1.8, 3.6.1.9 | ECDH10B_0081 or ECDH10B_2948 | -
Nucleoside triphosphate pyrophosphorylase (atp) | H2O + ATP → Diphosphate + H+ + AMP | cytosol | 3.6.1.8, 3.6.1.9 | ECDH10B_2948 | -
Nucleoside triphosphate tripolyhydrolase | GTP + H2O → Guanosine + Inorganic triphosphate | cytosol | - | ECDH10B_0140 | -
ribonucleoside-diphosphate reductase (ADP) | ADP + Reduced thioredoxin → H2O + dADP + Oxidized thioredoxin | cytosol | 1.17.4.1 | ((ECDH10B_2393 and ECDH10B_2394) and ECDH10B_2750) or ((ECDH10B_2393 and ECDH10B_2394) and ECDH10B_3970) | -
deoxyadenylate kinase | dAMP + ATP ⇌ ADP + dADP | cytosol | 2.7.4.11, 2.7.4.13, 2.7.4.3 | ECDH10B_0430 | -
nucleoside-diphosphate kinase (ATP:dADP) | dADP + ATP ⇌ dATP + ADP | cytosol | 2.7.4.6 | ECDH10B_0430 or ECDH10B_2684 | -
dATP amine hydrolysis (spontaneous) | H2O + dATP + H+ → dITP + Ammonium | cytosol | - | none (spontaneous) | -
nucleoside-triphosphatase (dITP) | dITP + H2O → H+ + dIDP + Phosphate | cytosol | - | ECDH10B_4552 | -
Nucleoside triphosphate pyrophosphorylase (ditp) | dITP + H2O → Diphosphate + dIMP + H+ | cytosol | 3.6.1.-, 3.6.1.66 | ECDH10B_3129 | -
5'-nucleotidase (dIMP) | dIMP + H2O → Deoxyinosine + Phosphate | cytosol | - | ECDH10B_2453 or ECDH10B_2912 | -
Nucleoside triphosphate pyrophosphorylase (datp) | H2O + dATP → Diphosphate + H+ + dAMP | cytosol | 3.6.1.19, 3.6.1.9 | ECDH10B_2948 or ECDH10B_2006 | -
5'-nucleotidase (dAMP) | H2O + dAMP → Phosphate + Deoxyadenosine | cytosol | 3.1.3.5, 3.1.3.89 | ECDH10B_2453 or ECDH10B_2912 | -
Deoxyadenosine deaminase | H+ + H2O + Deoxyadenosine → Deoxyinosine + Ammonium | cytosol | 3.5.4.4 | ECDH10B_1756 | -
ribonucleoside-diphosphate reductase (ADP) (glutaredoxin) | glutaredoxin (reduced) + ADP → H2O + glutaredoxin (oxidized) + dADP | cytosol | - | (ECDH10B_1135 and (ECDH10B_2842 and ECDH10B_2843)) or (ECDH10B_3792 and (ECDH10B_2842 and ECDH10B_2843)) or (ECDH10B_1788 and (ECDH10B_2842 and ECDH10B_2843)) or (ECDH10B_0919 and (ECDH10B_2842 and ECDH10B_2843)) | -
ribonucleoside-diphosphate reductase (GDP) | GDP + Reduced thioredoxin → Oxidized thioredoxin + H2O + dGDP | cytosol | 1.17.4.1 | ((ECDH10B_2393 and ECDH10B_2394) and ECDH10B_3970) or ((ECDH10B_2393 and ECDH10B_2394) and ECDH10B_2750) | -
deoxyguanylate kinase (dGMP:ATP) | ATP + dGMP ⇌ ADP + dGDP | cytosol | 2.7.4.12, 2.7.4.13, 2.7.4.8 | ECDH10B_3830 | -
nucleoside-diphosphate kinase (ATP:dGDP) | ATP + dGDP ⇌ dGTP + ADP | cytosol | 2.7.4.6 | ECDH10B_0430 or ECDH10B_2684 | -
Nucleoside triphosphate pyrophosphorylase (dgtp) | H2O + dGTP → Diphosphate + H+ + dGMP | cytosol | 3.6.1.-, 3.6.1.19, 3.6.1.9 | ECDH10B_0081 or ECDH10B_2948 | -
5'-nucleotidase (dGMP) | H2O + dGMP → Phosphate + Deoxyguanosine | cytosol | 3.1.3.5, 3.1.3.89 | ECDH10B_2453 or ECDH10B_2912 | -
Nucleoside triphosphate tripolyhydrolase | H2O + dGTP → Deoxyguanosine + Inorganic triphosphate | cytosol | 3.1.5.1 | ECDH10B_0140 | -
ribonucleoside-diphosphate reductase (GDP) (glutaredoxin) | GDP + glutaredoxin (reduced) → H2O + glutaredoxin (oxidized) + dGDP | cytosol | - | (ECDH10B_0919 and (ECDH10B_2842 and ECDH10B_2843)) or (ECDH10B_3792 and (ECDH10B_2842 and ECDH10B_2843)) or (ECDH10B_1135 and (ECDH10B_2842 and ECDH10B_2843)) or (ECDH10B_1788 and (ECDH10B_2842 and ECDH10B_2843)) | -
ribonucleoside-diphosphate reductase (UDP) | Reduced thioredoxin + UDP → H2O + Oxidized thioredoxin + dUDP | cytosol | 1.17.4.1 | ((ECDH10B_2393 and ECDH10B_2394) and ECDH10B_3970) or ((ECDH10B_2393 and ECDH10B_2394) and ECDH10B_2750) | -
ribonucleoside-diphosphate reductase (UDP) (glutaredoxin) | glutaredoxin (reduced) + UDP → H2O + glutaredoxin (oxidized) + dUDP | cytosol | - | (ECDH10B_0919 and (ECDH10B_2842 and ECDH10B_2843)) or (ECDH10B_1135 and (ECDH10B_2842 and ECDH10B_2843)) or (ECDH10B_3792 and (ECDH10B_2842 and ECDH10B_2843)) or (ECDH10B_1788 and (ECDH10B_2842 and ECDH10B_2843)) | -
ribonucleoside-triphosphate reductase (ATP) (flavodoxin) | 2 Flavodoxin reduced + 2 H+ + ATP → H2O + dATP + 2 flavodoxin semi oxidized | cytosol | - | (ECDH10B_0749 and ECDH10B_4113 and ECDH10B_4433 and ECDH10B_4432) or (ECDH10B_3069 and ECDH10B_4113 and ECDH10B_4433 and ECDH10B_4432) or (ECDH10B_0749 and ECDH10B_4433) or (ECDH10B_3069 and ECDH10B_4433) | -
ribonucleoside-triphosphate reductase (GTP) (flavodoxin) | GTP + 2 Flavodoxin reduced + 2 H+ → H2O + 2 flavodoxin semi oxidized + dGTP | cytosol | - | (ECDH10B_0749 and ECDH10B_4113 and ECDH10B_4433 and ECDH10B_4432) or (ECDH10B_3069 and ECDH10B_4113 and ECDH10B_4433 and ECDH10B_4432) or (ECDH10B_0749 and ECDH10B_4433) or (ECDH10B_3069 and ECDH10B_4433) | -

Subsystem: Nucleotide Salvage Pathway